A KEGG organism pathway
Organism: Burkholderia cepacia ATCC 25416 (Prokaryotes > Bacteria > Betaproteobacteria > Burkholderia)
Derived from the reference map by orthology, which does not show that the pathway is active here.

## Reaction sequence 1
(1) Palmitoyl-CoA => trans-Hexadec-2-enoyl-CoA. Palmitoyl-CoA + FAD <=> trans-Hexadec-2-enoyl-CoA + FADH2 (R01279, EC 1.3.8.7). Catalysed by acyl-CoA dehydrogenase: APZ15_12915, APZ15_17935, APZ15_25690, APZ15_34310.
(2) trans-Hexadec-2-enoyl-CoA <=> (S)-3-Hydroxyhexadecanoyl-CoA. (S)-3-Hydroxyhexadecanoyl-CoA <=> trans-Hexadec-2-enoyl-CoA + H2O (R04738, EC 4.2.1.17). Catalysed by enoyl-CoA hydratase: APZ15_06275.
(3) (S)-3-Hydroxyhexadecanoyl-CoA <=> 3-Oxopalmitoyl-CoA. (S)-3-Hydroxyhexadecanoyl-CoA + NAD+ <=> 3-Oxopalmitoyl-CoA + NADH + H+ (R04737, EC 1.1.1.35). Catalysed by 3-hydroxyacyl-CoA dehydrogenase: APZ15_01460, APZ15_02285, APZ15_14475.
(4) 3-Oxopalmitoyl-CoA <=> Tetradecanoyl-CoA + Acetyl-CoA. Tetradecanoyl-CoA + Acetyl-CoA <=> CoA + 3-Oxopalmitoyl-CoA (R03991, EC 2.3.1.16). Catalysed by acetyl-CoA acyltransferase: APZ15_01455, APZ15_14465, APZ15_31065, APZ15_31095, APZ15_32915.
(5) Tetradecanoyl-CoA => trans-Tetradec-2-enoyl-CoA. Tetradecanoyl-CoA + FAD <=> trans-Tetradec-2-enoyl-CoA + FADH2 (R03990, EC 1.3.8.7). Catalysed by acyl-CoA dehydrogenase: APZ15_12915, APZ15_17935, APZ15_25690, APZ15_34310.
(6) trans-Tetradec-2-enoyl-CoA <=> (S)-3-Hydroxytetradecanoyl-CoA. (S)-3-Hydroxytetradecanoyl-CoA <=> trans-Tetradec-2-enoyl-CoA + H2O (R04740, EC 4.2.1.17). Catalysed by enoyl-CoA hydratase: APZ15_06275.
(7) (S)-3-Hydroxytetradecanoyl-CoA <=> 3-Oxotetradecanoyl-CoA. (S)-3-Hydroxytetradecanoyl-CoA + NAD+ <=> 3-Oxotetradecanoyl-CoA + NADH (R04739, EC 1.1.1.35). Catalysed by 3-hydroxyacyl-CoA dehydrogenase: APZ15_01460, APZ15_02285, APZ15_14475.
(8) 3-Oxotetradecanoyl-CoA <=> Lauroyl-CoA + Acetyl-CoA. Lauroyl-CoA + Acetyl-CoA <=> CoA + 3-Oxotetradecanoyl-CoA (R03858, EC 2.3.1.16). Catalysed by acetyl-CoA acyltransferase: APZ15_01455, APZ15_14465, APZ15_31065, APZ15_31095, APZ15_32915.
(9) Lauroyl-CoA => 2-trans-Dodecenoyl-CoA. Lauroyl-CoA + FAD <=> 2-trans-Dodecenoyl-CoA + FADH2 (R03857, EC 1.3.8.7). Catalysed by acyl-CoA dehydrogenase: APZ15_12915, APZ15_17935, APZ15_25690, APZ15_34310.
(10) 2-trans-Dodecenoyl-CoA <=> (S)-3-Hydroxydodecanoyl-CoA. (S)-3-Hydroxydodecanoyl-CoA <=> 2-trans-Dodecenoyl-CoA + H2O (R04170, EC 4.2.1.17). Catalysed by enoyl-CoA hydratase: APZ15_06275.
(11) (S)-3-Hydroxydodecanoyl-CoA <=> 3-Oxododecanoyl-CoA. (S)-3-Hydroxydodecanoyl-CoA + NAD+ <=> 3-Oxododecanoyl-CoA + NADH + H+ (R04741, EC 1.1.1.35). Catalysed by 3-hydroxyacyl-CoA dehydrogenase: APZ15_01460, APZ15_02285, APZ15_14475.
(12) 3-Oxododecanoyl-CoA <=> Decanoyl-CoA + Acetyl-CoA. Decanoyl-CoA + Acetyl-CoA <=> CoA + 3-Oxododecanoyl-CoA (R04742, EC 2.3.1.16). Catalysed by acetyl-CoA acyltransferase: APZ15_01455, APZ15_14465, APZ15_31065, APZ15_31095, APZ15_32915.
(13) Decanoyl-CoA => trans-Dec-2-enoyl-CoA. Decanoyl-CoA + FAD <=> trans-Dec-2-enoyl-CoA + FADH2 (R04754, EC 1.3.8.7). Catalysed by acyl-CoA dehydrogenase: APZ15_12915, APZ15_17935, APZ15_25690, APZ15_34310.
(14) trans-Dec-2-enoyl-CoA <=> (S)-Hydroxydecanoyl-CoA. (S)-Hydroxydecanoyl-CoA <=> trans-Dec-2-enoyl-CoA + H2O (R04744, EC 4.2.1.17). Catalysed by enoyl-CoA hydratase: APZ15_06275.
(15) (S)-Hydroxydecanoyl-CoA <=> 3-Oxodecanoyl-CoA. (S)-Hydroxydecanoyl-CoA + NAD+ <=> 3-Oxodecanoyl-CoA + NADH + H+ (R04743, EC 1.1.1.35). Catalysed by 3-hydroxyacyl-CoA dehydrogenase: APZ15_01460, APZ15_02285, APZ15_14475.
(16) 3-Oxodecanoyl-CoA <=> Octanoyl-CoA + Acetyl-CoA. Octanoyl-CoA + Acetyl-CoA <=> CoA + 3-Oxodecanoyl-CoA (R03778, EC 2.3.1.16). Catalysed by acetyl-CoA acyltransferase: APZ15_01455, APZ15_14465, APZ15_31065, APZ15_31095, APZ15_32915.
(17) Octanoyl-CoA => trans-Oct-2-enoyl-CoA. Octanoyl-CoA + FAD <=> trans-Oct-2-enoyl-CoA + FADH2 (R03777, EC 1.3.8.7). Catalysed by acyl-CoA dehydrogenase: APZ15_12915, APZ15_17935, APZ15_25690, APZ15_34310.
(18) trans-Oct-2-enoyl-CoA <=> (S)-3-Hydroxyoctanoyl-CoA. (S)-3-Hydroxyoctanoyl-CoA <=> trans-Oct-2-enoyl-CoA + H2O (R04746, EC 4.2.1.17). Catalysed by enoyl-CoA hydratase: APZ15_06275.
(19) (S)-3-Hydroxyoctanoyl-CoA <=> 3-Oxooctanoyl-CoA. (S)-3-Hydroxyoctanoyl-CoA + NAD+ <=> 3-Oxooctanoyl-CoA + NADH + H+ (R04745, EC 1.1.1.35). Catalysed by 3-hydroxyacyl-CoA dehydrogenase: APZ15_01460, APZ15_02285, APZ15_14475.
(20) 3-Oxooctanoyl-CoA <=> Hexanoyl-CoA + Acetyl-CoA. Hexanoyl-CoA + Acetyl-CoA <=> CoA + 3-Oxooctanoyl-CoA (R04747, EC 2.3.1.16). Catalysed by acetyl-CoA acyltransferase: APZ15_01455, APZ15_14465, APZ15_31065, APZ15_31095, APZ15_32915.
(21) Hexanoyl-CoA => trans-Hex-2-enoyl-CoA. Hexanoyl-CoA + FAD <=> trans-Hex-2-enoyl-CoA + FADH2 (R04751, EC 1.3.8.7). Catalysed by acyl-CoA dehydrogenase: APZ15_12915, APZ15_17935, APZ15_25690, APZ15_34310.
(22) trans-Hex-2-enoyl-CoA <=> (S)-Hydroxyhexanoyl-CoA. (S)-Hydroxyhexanoyl-CoA <=> trans-Hex-2-enoyl-CoA + H2O (R04749, EC 4.2.1.17). Catalysed by enoyl-CoA hydratase: APZ15_06275.
(23) (S)-Hydroxyhexanoyl-CoA <=> 3-Oxohexanoyl-CoA. (S)-Hydroxyhexanoyl-CoA + NAD+ <=> 3-Oxohexanoyl-CoA + NADH + H+ (R04748, EC 1.1.1.35). Catalysed by 3-hydroxyacyl-CoA dehydrogenase: APZ15_01460, APZ15_02285, APZ15_14475.
(24) 3-Oxohexanoyl-CoA <=> Butanoyl-CoA + Acetyl-CoA. Acetyl-CoA + Butanoyl-CoA <=> CoA + 3-Oxohexanoyl-CoA (R01177, EC 2.3.1.16, 2.3.1.9). Catalysed by acetyl-CoA C-acetyltransferase: APZ15_01725, APZ15_13900, APZ15_33065, APZ15_37385, APZ15_14465, APZ15_31065, APZ15_31095; acetyl-CoA acyltransferase: APZ15_01455, APZ15_14465, APZ15_31065, APZ15_31095, APZ15_32915.
(25) Butanoyl-CoA => Crotonoyl-CoA. Butanoyl-CoA + FAD <=> FADH2 + Crotonoyl-CoA (R01175, EC 1.3.8.7). Catalysed by acyl-CoA dehydrogenase: APZ15_12915, APZ15_17935, APZ15_25690, APZ15_34310.
(26) Crotonoyl-CoA <=> (S)-3-Hydroxybutanoyl-CoA. (S)-3-Hydroxybutanoyl-CoA <=> Crotonoyl-CoA + H2O (R03026, EC 4.2.1.17). Catalysed by enoyl-CoA hydratase: APZ15_06275.
(27) (S)-3-Hydroxybutanoyl-CoA <=> Acetoacetyl-CoA. (S)-3-Hydroxybutanoyl-CoA + NAD+ <=> Acetoacetyl-CoA + NADH + H+ (R01975, EC 1.1.1.35). Catalysed by 3-hydroxyacyl-CoA dehydrogenase: APZ15_01460, APZ15_02285, APZ15_14475.
(28) Acetoacetyl-CoA <=> Acetyl-CoA. 2 Acetyl-CoA <=> CoA + Acetoacetyl-CoA (R00238, EC 2.3.1.16, 2.3.1.9). Catalysed by acetyl-CoA C-acetyltransferase: APZ15_01725, APZ15_13900, APZ15_33065, APZ15_37385, APZ15_14465, APZ15_31065, APZ15_31095; acetyl-CoA acyltransferase: APZ15_01455, APZ15_14465, APZ15_31065, APZ15_31095, APZ15_32915.

## Further reactions
* Hexadecanoic acid <=> Palmitoyl-CoA. ATP + Hexadecanoic acid + CoA <=> AMP + Palmitoyl-CoA + Diphosphate (R01280, EC 6.2.1.3). Catalysed by long-chain-fatty-acid---CoA ligase: APZ15_00705, APZ15_06310, APZ15_11505, APZ15_32510, APZ15_37950.
* Glutaryl-CoA => Crotonoyl-CoA. Glutaryl-CoA + FAD <=> FADH2 + Crotonoyl-CoA + CO2 (R02487, EC 1.3.8.6). Catalysed by glutaryl-CoA dehydrogenase: APZ15_07705.
* Primary alcohol <=> Aldehyde. Primary alcohol + NAD+ <=> Aldehyde + NADH + H+ (R00623, EC 1.1.1.1). Catalysed by S-(hydroxymethyl)glutathione dehydrogenase / alcohol dehydrogenase: APZ15_00920; alcohol dehydrogenase, propanol-preferring: APZ15_31450, APZ15_32720.
* Aldehyde <=> Fatty acid. Aldehyde + NAD+ + H2O <=> Fatty acid + NADH + H+ (R00631, EC 1.2.1.3). Catalysed by aldehyde dehydrogenase (NAD+): APZ15_13655, APZ15_17385, APZ15_23675, APZ15_27040, APZ15_33755, APZ15_34880, APZ15_38300.
* Fatty acid => omega-Hydroxy fatty acid. Fatty acid + Oxygen + 2 Reduced rubredoxin + 2 H+ <=> omega-Hydroxy fatty acid + 2 Oxidized rubredoxin + H2O (R01347, EC 1.14.15.3). Catalysed by alkane 1-monooxygenase: APZ15_08575.
* Oxidized rubredoxin => Reduced rubredoxin. 2 Reduced rubredoxin + NAD+ + H+ <=> 2 Oxidized rubredoxin + NADH (R02000, EC 1.18.1.3). Catalysed by 3-phenylpropionate/trans-cinnamate dioxygenase ferredoxin reductase component: APZ15_29520.
* Reduced rubredoxin + Alkane => Primary alcohol + Oxidized rubredoxin. Alkane + 2 Reduced rubredoxin + Oxygen + 2 H+ <=> 2 Oxidized rubredoxin + Primary alcohol + H2O (R02281, EC 1.14.15.3). Catalysed by alkane 1-monooxygenase: APZ15_08575.

This pathway is Fatty acid degradation - Burkholderia cepacia ATCC 25416.
KEGG pathway bcep00071
Class: Metabolism > Lipid metabolism

## Modules complete in this genome
* beta-Oxidation, acyl-CoA synthesis (M00086)
* beta-Oxidation (M00087)
